Path2Models BMID000000140534: Steroid degradation
Organism: Bacillus selenitireducens (strain ATCC 700615 / DSM 15326 / MLS10)
6 reactions and 1 gene.
The model assigns no subsystems; reactions are grouped by the KEGG pathway of their KEGG reaction, so a group may be only a fragment of its pathway. Arrows are two-way because the pipeline did not curate directions.

1. 4,5:9,10-diseco-3-hydroxy-5,9,17-trioxoandrosta-1(10),2-diene-4-oate hydrolase ( (2Z,4Z)-2-hydroxyhexa-2,4-dienoate-forming) (MNXR61251_i), EC 3.7.1.17
   H2O + 3-Hydroxy-5,9,17-trioxo-4,5:9,10-disecoandrosta-1(10),2-dien-4-oate ⇌ H(+) + 2-Hydroxy-cis-hex-2,4-dienoate + 9,17-dioxo-1,2,3,4,10,19-hexanorandrostan-5-oate  (intracellular)
   Genes: MetaCyc_GHLG_325_MONOMER
   KEGG R09883

2. 3,4-Dihydroxy-9,10-secoandrosta-1,3,5(10)-triene-9,17-dione:oxygen 4,5-oxidoreductase (decyclizing) (MNXR56775_i), EC 1.13.11.25
   H(+) + 3-Hydroxy-5,9,17-trioxo-4,5:9,10-disecoandrosta-1(10),2-dien-4-oate ⇌ 3,4-dihydroxy-9,10-secoandrosta-1,3,5(10)-triene-9,17-dione + dioxygen  (intracellular)
   KEGG R04597

3. 3-hydroxy-9,10-secoandrosta-1,3,5(10)-triene-9,17-dione,FMNH2:oxygen oxidoreductase (MNXR61233_i), EC 1.14.14.12
   H(+) + H2O + 3,4-dihydroxy-9,10-secoandrosta-1,3,5(10)-triene-9,17-dione + flavin mononucleotide ⇌ FMNH2 + dioxygen + 3-hydroxy-9,10-secoandrosta-1,3,5(10)-triene-9,17-dione  (intracellular)
   KEGG R09819

4. R09885 (MNXR19078_i)
   3-hydroxy-9,10-secoandrosta-1,3,5(10)-triene-9,17-dione ⇌ 9alpha-hydroxyandrosta-1,4-diene-3,17-dione  (intracellular)
   KEGG R09885

5. androsta-1,4-diene-3,17-dione,NADH:oxygen oxidoreductase (9alpha-hydroxylating) (MNXR19062_i), EC 1.14.13.142
   H2O + 9alpha-hydroxyandrosta-1,4-diene-3,17-dione + NAD(+) ⇌ H(+) + NADH(2-) + androsta-1,4-diene-3,17-dione + dioxygen  (intracellular)
   KEGG R09860

6. androstenedione:acceptor Delta1-oxidoreductase (MNXR58216_i), EC 1.3.99.4
   androstenedione + an oxidized electron acceptor ⇌ AH2 + androsta-1,4-diene-3,17-dione  (intracellular)
   KEGG R09884